Organism: Bos taurus
Category: Metabolic
Propagated by homology from PW025399

Description
A triglyceride (TG, triacylglycerol, TAG, or triacylglyceride) is an ester derived from glycerol and three fatty acids. Triglycerides are the main constituents of body fat in humans and other animals, as well as vegetable fat. They are also present in the blood to enable the bidirectional transference of adipose fat and blood glucose from the liver, and are a major component of human skin oils. (Wikipedia) De novo biosynthesis of triglycerides is also known as the phosphatidic acid pathway, and it is mainly associated with the liver and adipose tissue. All membrane-localized enzymes are coloured dark green in the image. First, dihydroxyacetone phosphate (or glycerone phosphate) from glycolysis is used by the cytosolic enzyme glycerol-3-phosphate dehydrogenase [NAD(+)] to synthesize sn-glycerol 3-phosphate. Second, the mitochondrial outer membrane enzyme glycerol-3-phosphate acyltransferase esterifies an acyl-group to the sn-1 position of sn-glycerol 3-phosphate to form 1-acyl-sn-glycerol 3-phosphate (lysophosphatidic acid or LPA). The next three steps are localized to the endoplasmic reticulum membrane. The enzyme 1-acyl-sn-glycerol-3-phosphate acyltransferase converts LPA into phosphatidic acid (1,2-diacyl-sn-glycerol 3-phosphate) by esterifying an acyl-group to the sn-2 position of the glycerol backbone. Next, magnesium-dependent phosphatidate phosphatase catalyzes the conversion of phosphatidic acid into diacylglycerol. Last, the enzyme diacylglycerol O-acyltransferase synthesizes triacylglycerol from diacylglycerol and a fatty acyl-CoA.

Proteins
Glycerol-3-phosphate dehydrogenase [NAD(+)], cytoplasmic (GPD1, Q5EA88)

Metabolites
Arachidonyl-CoA; cis-Vaccenoyl-CoA; Coenzyme A; DG(18:3(6Z,9Z,12Z)/18:1(11Z)/0:0); Dihydroxyacetone phosphate; Glycerol 3-phosphate; Hydrogen Ion; LysoPA(18:3(6Z,9Z,12Z)/0:0); NAD; NADH; PA(18:3(6Z,9Z,12Z)/18:1(11Z)); Phosphate; TG(18:3(6Z,9Z,12Z)/18:1(11Z)/20:4(5Z,8Z,11Z,14Z)); Water; γ-Linolenoyl-CoA

Reactions among these elements
1. Dihydroxyacetone phosphate + NADH => Glycerol 3-phosphate + NAD; enzyme: Glycerol-3-phosphate dehydrogenase [NAD(+)], cytoplasmic (GPD1)
2. γ-Linolenoyl-CoA + Glycerol 3-phosphate => Coenzyme A + LysoPA(18:3(6Z,9Z,12Z)/0:0); enzyme: Glycerol-3-phosphate acyltransferase (GNPAT)
3. LysoPA(18:3(6Z,9Z,12Z)/0:0) + cis-Vaccenoyl-CoA => Coenzyme A + PA(18:3(6Z,9Z,12Z)/18:1(11Z)); enzyme: 1-Acyl-sn-glycerol-3-phosphate acyltransferase
4. PA(18:3(6Z,9Z,12Z)/18:1(11Z)) + Water => DG(18:3(6Z,9Z,12Z)/18:1(11Z)/0:0) + Phosphate; enzyme: Phosphatidate phosphatase
5. DG(18:3(6Z,9Z,12Z)/18:1(11Z)/0:0) + Arachidonyl-CoA => TG(18:3(6Z,9Z,12Z)/18:1(11Z)/20:4(5Z,8Z,11Z,14Z)) + Coenzyme A; enzyme: Diacylglycerol O-acyltransferase

Pathway: De Novo Triacylglycerol Biosynthesis TG(18:3(6Z,9Z,12Z)/18:1(11Z)/20:4(5Z,8Z,11Z,14Z)) (PW158580)